Propanoate metabolism in Paenibacillus daejeonensis DSM 15491
Subsystem of AGORA 1.03 Paenibacillus daejeonensis DSM 15491, a genome-scale metabolic model of Paenibacillus daejeonensis DSM 15491. It holds 8 reactions and 21 genes.

- 2-Hydroxybutyrate + NAD+ <-> 2-Oxobutanoate + H+ + NADH in the cytosol. 2-Hydroxybutyrate:NAD+ Oxidoreductase (EC 1.1.1.27), encoded by g.29647.CDS.1150.
- 2-Oxobutanoate + CoA -> Formate + Propanoyl-CoA in the cytosol. 2-Oxobutanoate formate lyase (EC 2.3.1, 2.3.1.54), encoded by g.29647.CDS.3356.
- (S)-methylmalonyl-CoA(5-) + pyruvate <-> Oxaloacetate + Propanoyl-CoA in the cytosol. S 2 Methyl 3 oxopropanoyl CoA pyruvate carboxyltransferase, encoded by g.29647.CDS.5585 or g.29647.CDS.5104.
- Malonyl-CoA + pyruvate <-> Acetyl-CoA + Oxaloacetate in the cytosol. Malonyl CoA pyruvate carboxytransferase, encoded by g.29647.CDS.5585 or g.29647.CDS.5104.
- acetoacetate + ATP + CoA -> Acetoacetyl-CoA + AMP + Diphosphate in the cytosol. Acetoacetyl Coenzyme A:Acetate Coa-Transferase (EC 6.2.1.16), encoded by (g.29647.CDS.3614 or g.29647.CDS.2377 or g.29647.CDS.5036 or g.29647.CDS.3734 or g.29647.CDS.2040 or g.29647.CDS.2347 or g.29647.CDS.310 or g.29647.CDS.1990 or g.29647.CDS.3200 or g.29647.CDS.2232 or g.29647.CDS.3076 or g.29647.CDS.3829 or g.29647.CDS.5102) and unknown gene.
- CoA + 3-oxopropanoate + NADP+ <-> H+ + Malonyl-CoA + NADPH in the cytosol. 3-Oxopropanoate:NADP+ oxidoreductase (decarboxylating, CoA-acetylating), encoded by g.29647.CDS.925.
- ADP + Propanoyl phosphate <-> ATP + propionate in the cytosol. Propionate kinase (EC 2.7.2.15), encoded by g.29647.CDS.4446 or g.29647.CDS.3567.
- ATP + CoA + propionate -> ADP + phosphate + Propanoyl-CoA in the cytosol. Acetate Coenzyme A Ligase (ADP-Forming) (EC 6.2.1.13), encoded by g.29647.CDS.5751 and unknown gene.